Pathway: Glyoxylate and dicarboxylate metabolism - Methylacidimicrobium sp. B4
KEGG pathway mehb00630
Organism: Methylacidimicrobium sp. B4
Projected from a reference pathway through KEGG orthologs, so not all of it need apply to this organism.
Only part of this genome's gene assignments is listed here.
Class: Metabolism > Carbohydrate metabolism

Reactions:
  Acetate => Acetyl-CoA. ATP + Acetate + CoA <=> AMP + Diphosphate + Acetyl-CoA (R00235, EC 6.2.1.1). Catalysed by acetyl-CoA synthetase: acs (MacB4_05265).
  N-Formylderivatives => Formate. 10-Formyltetrahydrofolate + H2O <=> Formate + Tetrahydrofolate (R00944, EC 3.5.1.10). Catalysed by formyltetrahydrofolate deformylase: purU (MacB4_01165).
